One subsystem of 1282.4634 (emmamglass/PATHGENN), a genome-scale metabolic model of Staphylococcus epidermidis: 69 reactions and 48 genes.
The model file names no subsystems; reactions are grouped by the subsystem or pathway that their identifiers have in BiGG, VMH, KEGG or MetaCyc, so a group may be only a fragment of its pathway.
The model names genes by KEGG entries, such as seps:DP17_127. These are probably homologs, not this organism's own genes.

- CMP + ATP + H+ <-> CDP + ADP in the cytosol. Cytidylate Kinase (EC 2.7.4.14, 2.7.4.25), encoded by seps:DP17_127.
- ATP + CDP <-> ADP + CTP in the cytosol. ATP:CDP phosphotransferase (EC 2.7.4.6), encoded by ser:SERP1037.
- CTP + H2O -> PPi + CMP + 2 H+ in the cytosol. Ctp Diphosphohydrolase (Diphosphate-Forming) (EC 3.6.1.-, 3.6.1.65, 3.6.1.8), encoded by dao:Desac_2617.
- CDP + trdrd <-> H2O + dCDP + trdox in the cytosol. 2'-Deoxycytidine diphosphate:oxidized-thioredoxin 2'-oxidoreductase (EC 1.17.4.1), encoded by ser:SERP0397 or pzi:CWO85_01355 or ser:SERP0398.
- dCMP + ATP + H+ <-> dCDP + ADP in the cytosol. Cytidylate Kinase (EC 2.7.4.14, 2.7.4.25), encoded by seps:DP17_127.
- ATP + dCDP <-> dCTP + ADP in the cytosol. Dcdp Phosphotransferase (EC 2.7.4.6), encoded by ser:SERP1037.
- dCTP + Cytidine <-> CMP + H+ + dCDP in the cytosol. dCTP:cytidine 5'-phosphotransferase (EC 2.7.1.48), encoded by ser:SERP1175 or brr:C1N80_08300.
- Uridine + dCTP <-> H+ + UMP + dCDP in the cytosol. dCTP:uridine 5'-phosphotransferase (EC 2.7.1.48), encoded by ser:SERP1175 or brr:C1N80_08300.
- UMP + ATP + H+ <-> UDP + ADP in the cytosol. Ump Kinase (EC 2.7.4.14, 2.7.4.22, 2.7.4.4), encoded by seps:DP17_127 or ser:SERP0825.
- ITP + Uridine <-> H+ + IDP + UMP in the cytosol. ITP:uridine 5'-phosphotransferase (EC 2.7.1.48), encoded by ser:SERP1175 or brr:C1N80_08300.
- ITP + Cytidine <-> CMP + H+ + IDP in the cytosol. ITP:cytidine 5'-phosphotransferase (EC 2.7.1.48), encoded by ser:SERP1175 or brr:C1N80_08300.
- Uridine + dUTP <-> H+ + UMP + dUDP in the cytosol. dUTP:uridine 5'-phosphotransferase (EC 2.7.1.48), encoded by ser:SERP1175 or brr:C1N80_08300.
- dGTP + Uridine <-> H+ + UMP + dGDP in the cytosol. dGTP:uridine 5'-phosphotransferase (EC 2.7.1.48), encoded by ser:SERP1175 or brr:C1N80_08300.
- GTP + Uridine <-> GDP + H+ + UMP in the cytosol. GTP:uridine 5'-phosphotransferase (EC 2.7.1.48), encoded by ser:SERP1175 or brr:C1N80_08300.
- UTP + Uridine <-> UDP + H+ + UMP in the cytosol. UTP:uridine 5'-phosphotransferase (EC 2.7.1.48), encoded by ser:SERP1175 or brr:C1N80_08300.
- Uridine + TTP <-> H+ + UMP + dTDP in the cytosol. dTTP:uridine 5'-phosphotransferase (EC 2.7.1.48), encoded by ser:SERP1175 or brr:C1N80_08300.
- ATP + Uridine <-> ADP + H+ + UMP in the cytosol. ATP:uridine 5'-phosphotransferase (EC 2.7.1.48), encoded by ser:SERP1175 or brr:C1N80_08300.
- dATP + Uridine <-> H+ + UMP + dADP in the cytosol. dATP:uridine 5'-phosphotransferase (EC 2.7.1.48), encoded by ser:SERP1175 or brr:C1N80_08300.
- H2O + UMP -> Phosphate + Uridine in the cytosol. Rxnqt-4150 (EC 3.1.3.5), encoded by sff:FOB90_10370 or vim:GWK91_15975 or cpip:CJF12_05395.
- H2O + H+ + Cytidine <-> NH3 + Uridine in the cytosol. Cytidine Deaminase (EC 3.5.4.5), encoded by ser:SERP1135.
- Phosphate + Uridine <-> Uracil + Ribose 1-phosphate in the cytosol. Uridine:Phosphate Alpha-D-Ribosyltransferase (EC 2.4.2.2, 2.4.2.3), encoded by sep:SE1735.
- Phosphate + Deoxyuridine <-> Uracil + deoxyribose-1-phosphate in the cytosol. deoxyuridine:orthophosphate 2-deoxy-D-ribosyltransferase (EC 2.4.2.1, 2.4.2.23, 2.4.2.3), encoded by sep:SE1737 or sep:SE1735.
- Uracil + PRPP -> PPi + H+ + UMP in the cytosol. UMP diphosphorylase (EC 2.4.2.9), encoded by ser:SERP1718 or sep:SE0873.
- Phosphate + Thymidine <-> deoxyribose-1-phosphate + Thymine in the cytosol. Thymidine:Phosphate Deoxy-Alpha-D-Ribosyltransferase (EC 2.4.2.2, 2.4.2.4), encoded by sep:SE1735.
- 5-Methylcytosine + H2O + H+ <-> Thymine + NH3 in the cytosol. 5-Methylcytosine aminohydrolase (EC 3.5.4.1), encoded by sfa:Sfla_2548.
- Cytosine + Ribose 1-phosphate -> Phosphate + Cytidine in the cytosol. Cytidine:orthophosphate alpha-D-ribosyltransferase (EC 2.4.2.2), encoded by sep:SE1735.
- TTP + Cytidine <-> CMP + H+ + dTDP in the cytosol. dTTP:cytidine 5'-phosphotransferase (EC 2.7.1.48), encoded by ser:SERP1175 or brr:C1N80_08300.
- dTDP + ATP <-> TTP + ADP in the cytosol. Dtdp Phosphotransferase (EC 2.7.4.6), encoded by ser:SERP1037.
- ATP + H+ + dTMP <-> ADP + dTDP in the cytosol. Thymidylate Kinase (EC 2.7.4.12, 2.7.4.13, 2.7.4.9), encoded by ser:SERP0120.
- UTP + Cytidine <-> UDP + CMP + H+ in the cytosol. UTP:cytidine 5'-phosphotransferase (EC 2.7.1.48), encoded by ser:SERP1175 or brr:C1N80_08300.
- dUTP + Cytidine <-> CMP + H+ + dUDP in the cytosol. dUTP:cytidine 5'-phosphotransferase (EC 2.7.1.48), encoded by ser:SERP1175 or brr:C1N80_08300.
- dUDP + ATP <-> dUTP + ADP in the cytosol. Dudp Phosphotransferase (EC 2.7.4.6), encoded by ser:SERP1037.
- H2O + dUTP -> PPi + 2 H+ + dUMP in the cytosol. Dutp Pyrophosphatase (EC 3.6.1.19, 3.6.1.23), encoded by sep:SE0844.
- dUMP + H2O -> Phosphate + Deoxyuridine in the cytosol. 5'-Nucleotidase (Dump) (EC 3.1.3.5), encoded by sff:FOB90_10370 or pgz:C2E15_14480 or vim:GWK91_15975 or cpip:CJF12_05395.
- Deoxycytidine + H2O + H+ <-> Deoxyuridine + NH3 in the cytosol. Deoxycytidine aminohydrolase (EC 3.5.4.14, 3.5.4.5), encoded by ser:SERP1135.
- ATP + Deoxyuridine <-> ADP + H+ + dUMP in the cytosol. ATP:deoxyuridine 5'-phosphotransferase (EC 2.7.1.21), encoded by ser:SERP1726.
- ATP + H+ + dUMP <-> ADP + dUDP in the cytosol. ATP:dUMP phosphotransferase (EC 2.7.4.4, 2.7.4.9), encoded by ser:SERP0120.
- UDP + trdrd <-> H2O + dUDP + trdox in the cytosol. 2'-Deoxyuridine 5'-diphosphate:oxidized-thioredoxin (EC 1.17.4.1), encoded by ser:SERP0397 or pzi:CWO85_01355 or ser:SERP0398.
- NADPH + H+ + trdox <-> NADP + trdrd in the cytosol. Thioredoxin Reductase (Nadph) (EC 1.6.4.5, 1.8.1.9), encoded by tnr:Thena_0898 or sphz:E3D81_00260 or sep:SE1168 or elm:ELI_0642 or ser:SERP0432 or kyr:CVV65_01460 or tfa:BW733_11380 or gmc:GY4MC1_1320 or mauu:NCTC10437_03774.
- 5-10-Methylenetetrahydrofolate + dUMP -> dTMP + Dihydrofolate in the cytosol. 5,10-Methylenetetrahydrofolate:dUMP C-methyltransferase (EC 2.1.1.45), encoded by suk:SAA6008_01971.
- dTMP + H2O -> Thymidine + Phosphate in the cytosol. 5'-nucleotidase (dTMP) (EC 3.1.3.35, 3.1.3.5), encoded by sff:FOB90_10370 or pgz:C2E15_14480 or vim:GWK91_15975 or cpip:CJF12_05395.
- Thymidine + ATP <-> dTMP + ADP + H+ in the cytosol. ATP:thymidine 5'-phosphotransferase (EC 2.7.1.21), encoded by ser:SERP1726.
- H2O + H+ + dCMP <-> NH3 + dUMP in the cytosol. Dcmp Aminohydrolase (EC 3.5.4.12), encoded by ser:SERP1156.
- dGTP + Cytidine <-> CMP + H+ + dGDP in the cytosol. dGTP:cytidine 5'-phosphotransferase (EC 2.7.1.48), encoded by ser:SERP1175 or brr:C1N80_08300.
- ATP + Cytidine <-> ADP + CMP + H+ in the cytosol. ATP:cytidine 5'-phosphotransferase (EC 2.7.1.-, 2.7.1.213, 2.7.1.48), encoded by ser:SERP1175 or brr:C1N80_08300.
- GTP + Cytidine <-> GDP + CMP + H+ in the cytosol. GTP:cytidine 5'-phosphotransferase (EC 2.7.1.-, 2.7.1.48), encoded by ser:SERP1175 or brr:C1N80_08300.
- dATP + Cytidine <-> CMP + H+ + dADP in the cytosol. dATP:cytidine 5'-phosphotransferase (EC 2.7.1.48), encoded by ser:SERP1175 or brr:C1N80_08300.
- 2',3'-Cyclic UMP + H2O <-> 3'-UMP + H+ in the cytosol. 2',3'-Cyclic UMP 3'-nucleotidohydrolase (EC 3.1.4.16), encoded by skl:C7J89_10895 or seps:DP17_1188 or vim:GWK91_15975.
- H2O + 3'-UMP -> Uridine + Phosphate in the cytosol. 3'-nucleotidase (3'-UMP) (EC 3.1.3.6), encoded by skl:C7J89_10895 or seps:DP17_1188 or vim:GWK91_15975.
- 2',3'-Cyclic CMP + H2O <-> 3'-CMP + H+ in the cytosol. 2',3'-Cyclic CMP 3'-nucleotidohydrolase (EC 3.1.4.16), encoded by skl:C7J89_10895 or seps:DP17_1188 or vim:GWK91_15975.
- H2O + 3'-CMP -> Cytidine + Phosphate in the cytosol. 3'-nucleotidase (3'-cMP) (EC 3.1.3.6), encoded by skl:C7J89_10895 or seps:DP17_1188 or vim:GWK91_15975.
- H2O + 2 ATP + L-Glutamine + H2CO3 -> 2 ADP + Phosphate + L-Glutamate + 2 H+ + Carbamoylphosphate in the cytosol. CARBPSYN-RXN (EC 6.3.5.5), encoded by sep:SE0878 or sepp:SEB_00858 or haxi:HAALTHF_04080n.
- L-Aspartate + Carbamoylphosphate -> Phosphate + N-Carbamoyl-L-aspartate + H+ in the cytosol. ASPCARBTRANS-RXN (EC 2.1.3.2), encoded by sep:SE0876.
- H+ + N-Carbamoyl-L-aspartate <-> H2O + S-Dihydroorotate in the cytosol. Dihydroorotase (EC 3.5.2.3), encoded by sepp:SEB_00856.
- S-Dihydroorotate + O2 -> Orotate + H2O2 in the cytosol. Dihydroorotate Dehydrogenase (Ambiguous) (EC 1.3.3.1, 1.3.98.1), encoded by sep:SE2132.
- Orotidylic acid + PPi + H+ <-> PRPP + Orotate in the cytosol. OPRT (EC 2.4.2.10), encoded by sep:SE0881.
- Hydracrylic acid + NADP <-> 3-Oxopropanoate + NADPH + H+ in the cytosol. 3-Hydroxypropionate:Nadp+ Oxidoreductase (EC 1.1.1.-, 1.1.1.298), encoded by cfus:CYFUS_000213.
- ATP + UDP <-> UTP + ADP in the cytosol. ATP:UDP phosphotransferase (EC 2.7.4.6), encoded by ser:SERP1037.
- H2O + UTP -> PPi + 2 H+ + UMP in the cytosol. Uridine triphosphate pyrophosphohydrolase (EC 3.6.1.19, 3.6.1.8), encoded by dao:Desac_2617.
- H2O + ATP + L-Glutamine + UTP -> ADP + Phosphate + L-Glutamate + CTP + 2 H+ in the cytosol. CTP synthase (EC 6.3.4.2), encoded by ser:SERP1734 or hhm:BN341_18130.
- ATP + NH3 + UTP -> ADP + Phosphate + CTP + 2 H+ in the cytosol. Utp:Ammonia Ligase (Adp-Forming) (EC 6.3.4.2), encoded by ser:SERP1734 or hhm:BN341_18130.
- 2'-Deoxy-5-hydroxymethylcytidine-5'-diphosphate + ATP <-> 2'-Deoxy-5-hydroxymethylcytidine-5'-triphosphate + ADP in the cytosol. Atp:2'-Deoxy-5-Hydroxymethylcytidine-5'-Diphosphate Phosphotransferase (EC 2.7.4.6), encoded by ser:SERP1037.
- H2O + UDP-glucose -> 2 H+ + Glucose-1-phosphate + UMP in the cytosol. Udpglucose Pyrophosphohydrolase (EC 3.6.1.45, 3.6.1.8, 3.6.1.9), encoded by dao:Desac_2617.
- H2O + CMP -> Phosphate + Cytidine in the cytosol. Cytidine-5'-Monophosphate Phosphohydrolase (EC 3.1.3.5, 3.1.3.91), encoded by sff:FOB90_10370 or vim:GWK91_15975 or cpip:CJF12_05395.
- H+ + Orotidylic acid -> CO2 + UMP in the cytosol. ODCase (EC 4.1.1.23), encoded by sepp:SEB_00859.
- H2O + CMP <-> Cytosine + alpha-D-Ribose 5-phosphate in the cytosol. Cytidine-5'-Monophosphate Phosphoribohydrolase (EC 3.2.2.10), encoded by hmar:HVMH_2005.
- Cytosine + H2O + H+ -> NH3 + Uracil in the cytosol. Cytosine aminohydrolase (EC 3.5.4.1), encoded by sfa:Sfla_2548.
- ATP + Deoxycytidine <-> ADP + H+ + dCMP in the cytosol. ATP:deoxycitidine 5'-phosphotransferase (EC 2.7.1.145, 2.7.1.74), encoded by ser:SERP0202.
- H2O + dCMP -> Phosphate + Deoxycytidine in the cytosol. 5'-Nucleotidase (Dcmp) (EC 3.1.3.-, 3.1.3.5), encoded by sff:FOB90_10370 or pgz:C2E15_14480 or vim:GWK91_15975 or cpip:CJF12_05395.

Genes: sep:SE0876, seps:DP17_127, ser:SERP0825, skl:C7J89_10895, seps:DP17_1188, vim:GWK91_15975, sep:SE2132, sep:SE0878, sepp:SEB_00858, haxi:HAALTHF_04080n, cfus:CYFUS_000213, ser:SERP1037, dao:Desac_2617, ser:SERP1734, hhm:BN341_18130, ser:SERP0397, pzi:CWO85_01355, ser:SERP0398, ser:SERP1175, brr:C1N80_08300, tnr:Thena_0898, sphz:E3D81_00260, sep:SE1168, elm:ELI_0642, ser:SERP0432, kyr:CVV65_01460, tfa:BW733_11380, gmc:GY4MC1_1320, mauu:NCTC10437_03774, ser:SERP1135, sep:SE1737, sep:SE1735, ser:SERP0202, sff:FOB90_10370, pgz:C2E15_14480, cpip:CJF12_05395, ser:SERP0120, sep:SE0881, sfa:Sfla_2548, ser:SERP1726, sepp:SEB_00859, sep:SE0844, ser:SERP1718, sep:SE0873, suk:SAA6008_01971, ser:SERP1156, sepp:SEB_00856, hmar:HVMH_2005

Subsystem: Pyrimidine metabolism